Glutathione metabolism in an organism or community that the file does not name
Subsystem of iCyj826 (Fxe/biomodels), a genome-scale metabolic model of an organism or community that the file does not name. It holds 7 reactions and 8 genes.
The model file names no subsystems; reactions are grouped by the subsystem or pathway that their identifiers have in BiGG, VMH, KEGG or MetaCyc, so a group may be only a fragment of its pathway.

1. Isocitrate:NADP+ oxidoreductase (decarboxylating) (rxn00198), EC 1.1.1.42
   NADP + Isocitrate <=> 2-Oxoglutarate + CO2 + NADPH  (cytosol)
   Genes: Cyan7822_1400

2. 5-Oxoproline amidohydrolase (ATP-hydrolysing) (rxn00186), EC 3.5.2.9
   2 H2O + ATP + 5-Oxoproline => L-Glutamate + H+ + ADP + Phosphate  (cytosol)
   Genes: Cyan7822_3923 or Cyan7822_3919

3. L-Glutamate:L-cysteine gamma-ligase (ADP-forming) (rxn00646), EC 6.3.2.2
   L-Glutamate + ATP + L-Cysteine => H+ + ADP + Phosphate + gamma-Glutamylcysteine  (cytosol)
   Genes: Cyan7822_2644

4. gamma-L-Glutamyl-L-cysteine:glycine ligase (ADP-forming) (rxn00351), EC 6.3.2.3
   ATP + Glycine + gamma-Glutamylcysteine => H+ + ADP + Phosphate + GSH  (cytosol)
   Genes: Cyan7822_3018

5. glutathione:NADP+ oxidoreductase (rxn00086), EC 1.8.1.7
   NADP + 2 GSH <=> H+ + NADPH + Oxidized glutathione  (cytosol)
   Genes: Cyan7822_2068

6. membrane alanyl aminopeptidase (rxn00650), EC 3.4.11.2
   H2O + Cys-Gly <=> L-Cysteine + Glycine  (cytosol)
   Genes: Cyan7822_2453

7. S-adenosylmethioninamine:cadaverine 3-aminopropyltransferase (rxn12049), EC 2.5.1.16
   Cadaverine + S-Adenosylmethioninamine => H+ + 5-Methylthioadenosine + Aminopropylcadaverine  (cytosol)
   Genes: Cyan7822_4834